# Metabolic pathways - Brucella anthropi OAB (part 3 of 9)
KEGG pathway oah01100
Organism: Brucella anthropi OAB (Prokaryotes > Bacteria > Alphaproteobacteria > Brucella)
Derived from the reference map by orthology, which does not show that the pathway is active here.

Glycine cleavage system (module M00621, complete in this genome)
4. From the substrate of step 2: Glycine + Tetrahydrofolate <=> Ammonia + 5,10-Methylenetetrahydrofolate. Glycine + Tetrahydrofolate + NAD+ <=> 5,10-Methylenetetrahydrofolate + Ammonia + CO2 + NADH + H+ (R01221, EC 1.4.1.27). Catalysed by glycine cleavage system P protein (glycine dehydrogenase): gcvP; dihydrolipoyl dehydrogenase: lpdA; glycine cleavage system T protein (aminomethyltransferase): gcvT; glycine cleavage system H protein: gcvH (DR92_4398).

Leucine biosynthesis, 2-oxoisovalerate => 2-oxoisocaproate (module M00432, complete in this genome)
1. 3-Methyl-2-oxobutanoic acid + Acetyl-CoA <=> alpha-Isopropylmalate. alpha-Isopropylmalate + CoA <=> Acetyl-CoA + 3-Methyl-2-oxobutanoic acid + H2O (R01213, EC 2.3.3.13). Catalysed by 2-isopropylmalate synthase: leuA (DR92_1083), DR92_2086.
2. alpha-Isopropylmalate => (2R,3S)-3-Isopropylmalate. alpha-Isopropylmalate <=> 2-Isopropylmaleate + H2O (R03968, EC 4.2.1.33). Catalysed by 3-isopropylmalate/(R)-2-methylmalate dehydratase large subunit: leuC (DR92_488); 3-isopropylmalate/(R)-2-methylmalate dehydratase small subunit: leuD (DR92_3191). Then: (2R,3S)-3-Isopropylmalate <=> 2-Isopropylmaleate + H2O (R04001, EC 4.2.1.33). Catalysed by 3-isopropylmalate/(R)-2-methylmalate dehydratase large subunit: leuC; 3-isopropylmalate/(R)-2-methylmalate dehydratase small subunit: leuD.
3. (2R,3S)-3-Isopropylmalate <=> 4-Methyl-2-oxopentanoate. (2R,3S)-3-Isopropylmalate + NAD+ <=> (2S)-2-Isopropyl-3-oxosuccinate + NADH + H+ (R04426, EC 1.1.1.85). Catalysed by 3-isopropylmalate dehydrogenase: leuB (DR92_3201). Then: 4-Methyl-2-oxopentanoate + CO2 <=> (2S)-2-Isopropyl-3-oxosuccinate (R01652). Non-enzymatic.

Fatty acid biosynthesis, initiation (module M00082, complete in this genome)
1. Acetyl-CoA <=> Malonyl-CoA. ATP + Acetyl-CoA + HCO3- <=> ADP + Orthophosphate + Malonyl-CoA (R00742, EC 6.4.1.2). Catalysed by acetyl-CoA carboxylase, biotin carboxylase subunit: accC (DR92_1783); acetyl-CoA carboxylase carboxyl transferase subunit alpha: accA (DR92_447); acetyl-CoA carboxylase carboxyl transferase subunit beta: accD (DR92_351); acetyl-CoA carboxylase biotin carboxyl carrier protein: accB (DR92_1782).
2. Malonyl-CoA <=> Malonyl-[acyl-carrier protein]. Malonyl-CoA + Acyl-carrier protein <=> CoA + Malonyl-[acyl-carrier protein] (R01626, EC 2.3.1.39). Catalysed by [acyl-carrier-protein] S-malonyltransferase: fabD (DR92_2371).
3. From the substrate of step 1: Acetyl-CoA <=> Acetyl-[acyl-carrier protein]. Reaction R01624. No gene is listed for this step.
4. Acetyl-[acyl-carrier protein] + Malonyl-[acyl-carrier protein] <=> Acetoacetyl-[acp]. Reaction R04355 (DR92_276, DR92_1832, DR92_1833, fabF), as in step 1 of module M00083.
  Alternative to steps 3-4: Acetyl-CoA + Malonyl-[acyl-carrier protein] <=> Acetoacetyl-[acp]. Acetyl-CoA + Malonyl-[acyl-carrier protein] <=> Acetoacetyl-[acp] + CoA + CO2 (R10707, EC 2.3.1.180). Catalysed by 3-oxoacyl-[acyl-carrier-protein] synthase III: fabH (DR92_1974), DR92_3689.

dTDP-L-Rha biosynthesis, Glc-1P => dTDP-L-Rha (module M00793, complete in this genome)
1. D-Glucose 1-phosphate <=> dTDP-glucose. dTTP + D-Glucose 1-phosphate <=> Diphosphate + dTDP-glucose (R02328, EC 2.7.7.24). Catalysed by glucose-1-phosphate thymidylyltransferase: rfbA (DR92_2204).
2. dTDP-glucose <=> dTDP-4-oxo-6-deoxy-D-glucose. dTDP-glucose <=> dTDP-4-oxo-6-deoxy-D-glucose + H2O (R06513, EC 4.2.1.46). Catalysed by dTDP-glucose 4,6-dehydratase: rfbB (DR92_2202), DR92_3537.
3. dTDP-4-oxo-6-deoxy-D-glucose <=> dTDP-4-dehydro-beta-L-rhamnose (R06514, EC 5.1.3.13). Catalysed by dTDP-4-dehydrorhamnose 3,5-epimerase: DR92_1719, rfbC (DR92_2203), rfbC (DR92_3099).
4. dTDP-4-dehydro-beta-L-rhamnose <=> dTDP-L-rhamnose. dTDP-L-rhamnose + NADP+ <=> dTDP-4-dehydro-beta-L-rhamnose + NADPH + H+ (R02777, EC 1.1.1.133). Catalysed by dTDP-4-dehydrorhamnose reductase: rfbD (DR92_2201).

Lipoic acid biosynthesis, plants and bacteria, octanoyl-ACP => dihydrolipoyl-E2/H (module M00881, complete in this genome)
1. Octanoyl-[acp] <=> [Lipoyl-carrier protein E2]-N6-octanoyl-L-lysine. Octanoyl-[acp] + Lipoyl-carrier protein E2 <=> [Lipoyl-carrier protein E2]-N6-octanoyl-L-lysine + Acyl-carrier protein (R12427, EC 2.3.1.181). Catalysed by lipoyl(octanoyl) transferase: lipB (DR92_2827).
2. [Lipoyl-carrier protein E2]-N6-octanoyl-L-lysine <=> Enzyme N6-(dihydrolipoyl)lysine. [Lipoyl-carrier protein E2]-N6-octanoyl-L-lysine + [Fe-S] cluster scaffold protein carrying a [4Fe-4S]2+ cluster + 2 S-Adenosyl-L-methionine + 2 Reduced [2Fe-2S] ferredoxin + 8 H+ <=> Enzyme N6-(dihydrolipoyl)lysine + [Fe-S] cluster scaffold protein + 2 Hydrogen sulfide + 4 Fe2+ + 2 L-Methionine + 2 5'-Deoxyadenosine + 2 Oxidized [2Fe-2S] ferredoxin (R12423, EC 2.8.1.8). Catalysed by lipoyl synthase: lipA (DR92_1557).
3. From the substrate of step 1: Octanoyl-[acp] <=> [Glycine cleavage system H]-N6-octanoyl-L-lysine. Octanoyl-[acp] + Glycine cleavage system H <=> [Glycine cleavage system H]-N6-octanoyl-L-lysine + Acyl-carrier protein (R12428, EC 2.3.1.181). Catalysed by lipoyl(octanoyl) transferase: lipB.
4. [Glycine cleavage system H]-N6-octanoyl-L-lysine <=> Dihydrolipoylprotein. [Glycine cleavage system H]-N6-octanoyl-L-lysine + [Fe-S] cluster scaffold protein carrying a [4Fe-4S]2+ cluster + 2 S-Adenosyl-L-methionine + 2 Reduced [2Fe-2S] ferredoxin + 8 H+ <=> Dihydrolipoylprotein + [Fe-S] cluster scaffold protein + 2 Hydrogen sulfide + 4 Fe2+ + 2 L-Methionine + 2 5'-Deoxyadenosine + 2 Oxidized [2Fe-2S] ferredoxin (R12424, EC 2.8.1.8). Catalysed by lipoyl synthase: lipA.

Guanine ribonucleotide degradation, GMP => Urate (module M00959, complete in this genome)
1. GMP <=> Guanosine. GMP + H2O <=> Guanosine + Orthophosphate (R01227, EC 3.1.3.5). Catalysed by 5'/3'-nucleotidase: surE.
2. Guanosine <=> Guanine. Guanosine + Orthophosphate <=> Guanine + alpha-D-Ribose 1-phosphate (R02147, EC 2.4.2.1). Catalysed by purine-nucleoside/S-methyl-5'-thioadenosine phosphorylase / adenosine deaminase: DR92_1122.
3. Guanine <=> Xanthine. Guanine + H2O <=> Xanthine + Ammonia (R01676, EC 3.5.4.3). Catalysed by guanine deaminase: guaD (DR92_2483), DR92_845.
4. Xanthine <=> Urate. Reaction R02103 (xdhA, xdhB), as in step 7 of module M00958.

Aerobactin biosynthesis, lysine => aerobactin (module M00918, complete in this genome)
1. L-Lysine <=> N6-Hydroxy-L-lysine. L-Lysine + Oxygen + NADPH + H+ <=> N6-Hydroxy-L-lysine + NADP+ + H2O (R00448, EC 1.14.13.59). Catalysed by lysine N6-hydroxylase: iucD (DR92_3235).
2. N6-Hydroxy-L-lysine <=> N6-Acetyl-N6-hydroxy-L-lysine. Acetyl-CoA + N6-Hydroxy-L-lysine <=> CoA + N6-Acetyl-N6-hydroxy-L-lysine (R03168, EC 2.3.1.102). Catalysed by acetyl CoA:N6-hydroxylysine acetyl transferase: DR92_3233.
3. N6-Acetyl-N6-hydroxy-L-lysine + Citrate <=> N2-Citryl-N6-acetyl-N6-hydroxy-L-lysine. Citrate + N6-Acetyl-N6-hydroxy-L-lysine + ATP <=> N2-Citryl-N6-acetyl-N6-hydroxy-L-lysine + AMP + Diphosphate (R10090, EC 6.3.2.38). Catalysed by N2-citryl-N6-acetyl-N6-hydroxylysine synthase: DR92_3232.
4. N2-Citryl-N6-acetyl-N6-hydroxy-L-lysine <=> Aerobactin. N2-Citryl-N6-acetyl-N6-hydroxy-L-lysine + N6-Acetyl-N6-hydroxy-L-lysine + ATP <=> Aerobactin + AMP + Diphosphate (R10091, EC 6.3.2.39). Catalysed by aerobactin synthase: DR92_3234.

Ectoine degradation, ectoine => aspartate (module M00919, complete in this genome)
1. Ectoine <=> N(alpha)-Acetyl-L-2,4-diaminobutyrate. Ectoine + H2O <=> N(alpha)-Acetyl-L-2,4-diaminobutyrate (R09800, EC 3.5.4.44). Catalysed by ectoine hydrolase: eutD (DR92_3019).
2. N(alpha)-Acetyl-L-2,4-diaminobutyrate <=> L-2,4-Diaminobutanoate. N(alpha)-Acetyl-L-2,4-diaminobutyrate + H2O <=> L-2,4-Diaminobutanoate + Acetate (R09801, EC 3.5.1.125). Catalysed by N2-acetyl-L-2,4-diaminobutanoate deacetylase: eutE (DR92_3020).
3. L-2,4-Diaminobutanoate <=> L-Aspartate 4-semialdehyde. L-Glutamate + L-Aspartate 4-semialdehyde <=> 2-Oxoglutarate + L-2,4-Diaminobutanoate (R06977, EC 2.6.1.76). Catalysed by L-2,4-diaminobutyrate transaminase: DR92_3014.
4. L-Aspartate 4-semialdehyde <=> L-Aspartate. L-Aspartate 4-semialdehyde + NAD+ + H2O <=> L-Aspartate + NADH + H+ (R09805, EC 1.2.1.-). Catalysed by aspartate-semialdehyde dehydrogenase: gabD (DR92_3015).

Serine biosynthesis, glycerate-3P => serine (module M00020, complete in this genome)
1. 3-Phospho-D-glycerate <=> 3-Phosphonooxypyruvate. 3-Phospho-D-glycerate + NAD+ <=> 3-Phosphonooxypyruvate + NADH + H+ (R01513, EC 1.1.1.95). Catalysed by D-3-phosphoglycerate dehydrogenase / 2-oxoglutarate reductase: DR92_3399, serA (DR92_782).
2. 3-Phosphonooxypyruvate <=> O-Phospho-L-serine. O-Phospho-L-serine + 2-Oxoglutarate <=> 3-Phosphonooxypyruvate + L-Glutamate (R04173, EC 2.6.1.52). Catalysed by phosphoserine aminotransferase: DR92_781.
3. O-Phospho-L-serine <=> L-Serine. O-Phospho-L-serine + H2O <=> L-Serine + Orthophosphate (R00582, EC 3.1.3.3). Catalysed by phosphoserine phosphatase: serB (DR92_1286).

Proline biosynthesis, glutamate => proline (module M00015, complete in this genome)
1. L-Glutamate <=> L-Glutamyl 5-phosphate. ATP + L-Glutamate <=> ADP + L-Glutamyl 5-phosphate (R00239, EC 2.7.2.11). Catalysed by glutamate 5-kinase: proB (DR92_605).
2. L-Glutamyl 5-phosphate <=> L-Glutamate 5-semialdehyde. L-Glutamate 5-semialdehyde + Orthophosphate + NADP+ <=> L-Glutamyl 5-phosphate + NADPH + H+ (R03313, EC 1.2.1.41). Catalysed by glutamate-5-semialdehyde dehydrogenase: proA (DR92_606).
3. L-Glutamate 5-semialdehyde <=> (S)-1-Pyrroline-5-carboxylate. L-Glutamate 5-semialdehyde <=> (S)-1-Pyrroline-5-carboxylate + H2O (R03314). Non-enzymatic.
4. (S)-1-Pyrroline-5-carboxylate <=> L-Proline. L-Proline + NADP+ <=> (S)-1-Pyrroline-5-carboxylate + NADPH + H+ (R01251, EC 1.5.1.2). Catalysed by pyrroline-5-carboxylate reductase: proC (DR92_4293).

Propanoyl-CoA metabolism, propanoyl-CoA => succinyl-CoA (module M00741, complete in this genome)
1. Propanoyl-CoA <=> (S)-Methylmalonyl-CoA. ATP + Propanoyl-CoA + HCO3- <=> ADP + Orthophosphate + (S)-Methylmalonyl-CoA (R01859, EC 6.4.1.3). Catalysed by propionyl-CoA carboxylase alpha subunit: pccA (DR92_1494); propionyl-CoA carboxylase beta subunit: pccB (DR92_1495).
2. (S)-Methylmalonyl-CoA <=> (R)-Methylmalonyl-CoA. (R)-Methylmalonyl-CoA <=> (S)-Methylmalonyl-CoA (R02765, EC 5.1.99.1). Catalysed by methylmalonyl-CoA/ethylmalonyl-CoA epimerase: mce (DR92_1868).
3. (R)-Methylmalonyl-CoA <=> Succinyl-CoA (R00833, EC 5.4.99.2). Catalysed by methylmalonyl-CoA mutase: DR92_1493.

UDP-Glc biosynthesis, Glc => UDP-Glc (module M00549, complete in this genome)
1. alpha-D-Glucose <=> alpha-D-Glucose 6-phosphate. ATP + alpha-D-Glucose <=> ADP + alpha-D-Glucose 6-phosphate (R01786, EC 2.7.1.2). Catalysed by glucokinase: glk (DR92_896).
2. alpha-D-Glucose 6-phosphate <=> D-Glucose 1-phosphate. D-Glucose 1-phosphate <=> alpha-D-Glucose 6-phosphate (R00959, EC 5.4.2.2). Catalysed by phosphoglucomutase: pgm (DR92_183).
3. D-Glucose 1-phosphate <=> UDP-glucose. UTP + D-Glucose 1-phosphate <=> Diphosphate + UDP-glucose (R00289, EC 2.7.7.9). Catalysed by UTP--glucose-1-phosphate uridylyltransferase: galU (DR92_3977).

Betaine biosynthesis, choline => betaine (module M00555, complete in this genome)
1. Choline <=> Betaine aldehyde. Choline + Acceptor <=> Betaine aldehyde + Reduced acceptor (R01025, EC 1.1.99.1). Catalysed by choline dehydrogenase: betA (DR92_2191).
2. Betaine aldehyde <=> Betaine. Betaine aldehyde + NAD+ + H2O <=> Betaine + NADH + 2 H+ (R02565, EC 1.2.1.8). Catalysed by betaine-aldehyde dehydrogenase: betB (DR92_2192). Alternatively: Betaine aldehyde + NADP+ + H2O <=> Betaine + NADPH + 2 H+ (R02566, EC 1.2.1.8). Catalysed by betaine-aldehyde dehydrogenase: betB.

Phosphatidylcholine (PC) biosynthesis, PE => PC (module M00091, complete in this genome)
1. Phosphatidylethanolamine <=> Phosphatidyl-N-methylethanolamine. S-Adenosyl-L-methionine + Phosphatidylethanolamine <=> S-Adenosyl-L-homocysteine + Phosphatidyl-N-methylethanolamine (R02056, EC 2.1.1.17). Catalysed by phosphatidylethanolamine/phosphatidyl-N-methylethanolamine N-methyltransferase: DR92_325.
2. Phosphatidyl-N-methylethanolamine <=> Phosphatidyl-N-dimethylethanolamine. S-Adenosyl-L-methionine + Phosphatidyl-N-methylethanolamine <=> S-Adenosyl-L-homocysteine + Phosphatidyl-N-dimethylethanolamine (R03424, EC 2.1.1.71). Catalysed by phosphatidylethanolamine/phosphatidyl-N-methylethanolamine N-methyltransferase: DR92_325.
3. Phosphatidyl-N-dimethylethanolamine <=> Phosphatidylcholine. S-Adenosyl-L-methionine + Phosphatidyl-N-dimethylethanolamine <=> S-Adenosyl-L-homocysteine + Phosphatidylcholine (R01320, EC 2.1.1.71). Catalysed by phosphatidylethanolamine/phosphatidyl-N-methylethanolamine N-methyltransferase: DR92_325.

Phosphatidylethanolamine (PE) biosynthesis, PA => PS => PE (module M00093, complete in this genome)
1. Phosphatidate <=> CDP-diacylglycerol. CTP + Phosphatidate <=> Diphosphate + CDP-diacylglycerol (R01799, EC 2.7.7.41). Catalysed by phosphatidate cytidylyltransferase: DR92_1526, DR92_3618.
2. CDP-diacylglycerol <=> Phosphatidylserine. CDP-diacylglycerol + L-Serine <=> CMP + Phosphatidylserine (R01800, EC 2.7.8.8). Catalysed by CDP-diacylglycerol---serine O-phosphatidyltransferase: pssA (DR92_2383).
3. Phosphatidylserine <=> Phosphatidylethanolamine. Phosphatidylserine <=> Phosphatidylethanolamine + CO2 (R02055, EC 4.1.1.65). Catalysed by phosphatidylserine decarboxylase: DR92_2385.

Arginine biosynthesis, ornithine => arginine (module M00844, complete in this genome)
1. Carbamoyl phosphate + L-Ornithine <=> L-Citrulline. Carbamoyl phosphate + L-Ornithine <=> Orthophosphate + L-Citrulline (R01398, EC 2.1.3.3). Catalysed by ornithine carbamoyltransferase: argF (DR92_2546), argF (DR92_4659).
2. L-Citrulline + L-Aspartate <=> N-(L-Arginino)succinate. ATP + L-Citrulline + L-Aspartate <=> AMP + Diphosphate + N-(L-Arginino)succinate (R01954, EC 6.3.4.5). Catalysed by argininosuccinate synthase: argG (DR92_161).
3. N-(L-Arginino)succinate <=> L-Arginine + Fumarate. N-(L-Arginino)succinate <=> Fumarate + L-Arginine (R01086, EC 4.3.2.1). Catalysed by argininosuccinate lyase: argH (DR92_1935), argH (DR92_541).

UDP-Xyl/L-Ara biosynthesis, UDP-Glc => UDP-Xyl => UDP-L-Ala (module M00997, complete in this genome)
1. UDP-glucose <=> UDP-glucuronate. UDP-glucose + H2O + 2 NAD+ <=> UDP-glucuronate + 2 NADH + 2 H+ (R00286, EC 1.1.1.22). Catalysed by UDPglucose 6-dehydrogenase: DR92_1196, DR92_3830.
2. UDP-glucuronate <=> UDP-D-xylose. UDP-glucuronate <=> UDP-D-xylose + CO2 (R01384, EC 4.1.1.35). Catalysed by UDP-glucuronate decarboxylase: DR92_3827.
3. UDP-D-xylose <=> UDP-L-arabinose. UDP-L-arabinose <=> UDP-D-xylose (R01473, EC 5.1.3.5). Catalysed by UDP-arabinose 4-epimerase: galE (DR92_3828).

GDP-Man biosynthesis, Fru-6P => GDP-Man (module M01000, complete in this genome)
1. D-Fructose 6-phosphate <=> D-Mannose 6-phosphate. D-Mannose 6-phosphate <=> D-Fructose 6-phosphate (R00772, EC 5.3.1.8). Catalysed by mannose-1-phosphate guanylyltransferase / mannose-6-phosphate isomerase: DR92_2199.
2. D-Mannose 6-phosphate <=> D-Mannose 1-phosphate (R01818, EC 5.4.2.8). Catalysed by phosphomannomutase: DR92_2200.
3. D-Mannose 1-phosphate <=> GDP-mannose. GTP + D-Mannose 1-phosphate <=> Diphosphate + GDP-mannose (R00885, EC 2.7.7.13). Catalysed by mannose-1-phosphate guanylyltransferase / mannose-6-phosphate isomerase: DR92_2199.

Cysteine biosynthesis, serine => cysteine (module M00021, complete in this genome)
1. L-Serine <=> O-Acetyl-L-serine. L-Serine + Acetyl-CoA <=> O-Acetyl-L-serine + CoA (R00586, EC 2.3.1.30). Catalysed by serine O-acetyltransferase: cysE (DR92_1416).
2. O-Acetyl-L-serine + Hydrogen sulfide <=> L-Cysteine. O-Acetyl-L-serine + Hydrogen sulfide <=> L-Cysteine + Acetate (R00897, EC 2.5.1.47). Catalysed by cysteine synthase: DR92_1635, cysK (DR92_556).

Polyamine biosynthesis, arginine => ornithine => putrescine (module M00134, complete in this genome)
1. L-Arginine <=> L-Ornithine. L-Arginine + H2O <=> L-Ornithine + Urea (R00551, EC 3.5.3.1). Catalysed by arginase: rocF (DR92_1037).
2. L-Ornithine <=> Putrescine. L-Ornithine <=> Putrescine + CO2 (R00670, EC 4.1.1.17). Catalysed by ornithine decarboxylase: DR92_4004.

Glutathione biosynthesis, glutamate => glutathione (module M00118, complete in this genome)
1. L-Glutamate <=> gamma-L-Glutamyl-L-cysteine. ATP + L-Glutamate + L-Cysteine <=> ADP + Orthophosphate + gamma-L-Glutamyl-L-cysteine (R00894, EC 6.3.2.2). Catalysed by glutamate---cysteine ligase: DR92_3505.
2. gamma-L-Glutamyl-L-cysteine <=> Glutathione. ATP + gamma-L-Glutamyl-L-cysteine + Glycine <=> ADP + Orthophosphate + Glutathione (R00497, EC 6.3.2.3). Catalysed by glutathione synthase: gshB (DR92_320).

Phosphate acetyltransferase-acetate kinase pathway, acetyl-CoA => acetate (module M00579, complete in this genome)
1. Acetyl-CoA <=> Acetyl phosphate. Acetyl-CoA + Orthophosphate <=> CoA + Acetyl phosphate (R00230, EC 2.3.1.8). Catalysed by phosphate acetyltransferase: pta (DR92_2985).
2. Acetyl phosphate <=> Acetate. ATP + Acetate <=> ADP + Acetyl phosphate (R00315, EC 2.7.2.1). Catalysed by acetate kinase: ackA (DR92_4651).

CAM (Crassulacean acid metabolism), light (module M00169, complete in this genome)
1. (S)-Malate <=> Pyruvate + CO2. (S)-Malate + NADP+ <=> Pyruvate + CO2 + NADPH + H+ (R00216, EC 1.1.1.40). Catalysed by malate dehydrogenase (oxaloacetate-decarboxylating)(NADP+): dme (DR92_1593), tme (DR92_89).
2. Pyruvate <=> Phosphoenolpyruvate. ATP + Pyruvate + Orthophosphate <=> AMP + Phosphoenolpyruvate + Diphosphate (R00206, EC 2.7.9.1). Catalysed by pyruvate, orthophosphate dikinase: ppdK (DR92_2255).

Proline degradation, proline => glutamate (module M00970, complete in this genome)
1. L-Proline <=> (S)-1-Pyrroline-5-carboxylate. L-Proline + Quinone <=> (S)-1-Pyrroline-5-carboxylate + Hydroquinone (R01253, EC 1.5.5.2). Catalysed by RHH-type transcriptional regulator, proline utilization regulon repressor / proline dehydrogenase / delta 1-pyrroline-5-carboxylate dehydrogenase: DR92_2645.
2. (S)-1-Pyrroline-5-carboxylate <=> L-Glutamate 5-semialdehyde. L-Glutamate 5-semialdehyde <=> (S)-1-Pyrroline-5-carboxylate + H2O (R03314). Non-enzymatic.
3. L-Glutamate 5-semialdehyde <=> L-Glutamate. L-Glutamate 5-semialdehyde + NADP+ + H2O <=> L-Glutamate + NADPH + H+ (R13148, EC 1.2.1.88). Catalysed by RHH-type transcriptional regulator, proline utilization regulon repressor / proline dehydrogenase / delta 1-pyrroline-5-carboxylate dehydrogenase: DR92_2645.

GDP-L-Fuc biosynthesis, GDP-Man => GDP-L-Fuc (module M01016, complete in this genome)
1. GDP-mannose <=> GDP-4-dehydro-6-deoxy-D-mannose. GDP-mannose <=> GDP-4-dehydro-6-deoxy-D-mannose + H2O (R00888, EC 4.2.1.47). Catalysed by GDPmannose 4,6-dehydratase: gmd (DR92_3115).
2. GDP-4-dehydro-6-deoxy-D-mannose <=> GDP-L-fucose. GDP-L-fucose + NADP+ <=> GDP-4-dehydro-6-deoxy-D-mannose + NADPH + H+ (R05692, EC 1.1.1.271). Catalysed by GDP-L-fucose synthase: ger1 (DR92_3116).

beta-Oxidation (module M00087, partly present)
1. Palmitoyl-CoA <=> trans-Hexadec-2-enoyl-CoA. Palmitoyl-CoA + FAD <=> trans-Hexadec-2-enoyl-CoA + FADH2 (R01279, EC 1.3.8.7). Catalysed by acyl-CoA dehydrogenase: DR92_1043, DR92_4238.
2. trans-Hexadec-2-enoyl-CoA <=> (S)-3-Hydroxyhexadecanoyl-CoA. (S)-3-Hydroxyhexadecanoyl-CoA <=> trans-Hexadec-2-enoyl-CoA + H2O (R04738, EC 4.2.1.17). Catalysed by enoyl-CoA hydratase: DR92_250; 3-hydroxyacyl-CoA dehydrogenase / enoyl-CoA hydratase / 3-hydroxybutyryl-CoA epimerase: DR92_4224.
3. (S)-3-Hydroxyhexadecanoyl-CoA <=> 3-Oxopalmitoyl-CoA. (S)-3-Hydroxyhexadecanoyl-CoA + NAD+ <=> 3-Oxopalmitoyl-CoA + NADH + H+ (R04737, EC 1.1.1.35). Catalysed by 3-hydroxyacyl-CoA dehydrogenase / enoyl-CoA hydratase / 3-hydroxybutyryl-CoA epimerase: DR92_4224; 3-hydroxyacyl-CoA dehydrogenase: DR92_4236.
4. 3-Oxopalmitoyl-CoA <=> Tetradecanoyl-CoA + Acetyl-CoA. Reaction R03991. No gene is listed for this step.
5. Tetradecanoyl-CoA <=> trans-Tetradec-2-enoyl-CoA. Tetradecanoyl-CoA + FAD <=> trans-Tetradec-2-enoyl-CoA + FADH2 (R03990, EC 1.3.8.7). Catalysed by acyl-CoA dehydrogenase: DR92_1043, DR92_4238.
6. trans-Tetradec-2-enoyl-CoA <=> (S)-3-Hydroxytetradecanoyl-CoA. (S)-3-Hydroxytetradecanoyl-CoA <=> trans-Tetradec-2-enoyl-CoA + H2O (R04740, EC 4.2.1.17). Catalysed by enoyl-CoA hydratase: DR92_250; 3-hydroxyacyl-CoA dehydrogenase / enoyl-CoA hydratase / 3-hydroxybutyryl-CoA epimerase: DR92_4224.
7. (S)-3-Hydroxytetradecanoyl-CoA <=> 3-Oxotetradecanoyl-CoA. (S)-3-Hydroxytetradecanoyl-CoA + NAD+ <=> 3-Oxotetradecanoyl-CoA + NADH (R04739, EC 1.1.1.35). Catalysed by 3-hydroxyacyl-CoA dehydrogenase / enoyl-CoA hydratase / 3-hydroxybutyryl-CoA epimerase: DR92_4224; 3-hydroxyacyl-CoA dehydrogenase: DR92_4236.
8. 3-Oxotetradecanoyl-CoA <=> Lauroyl-CoA + Acetyl-CoA. Reaction R03858. No gene is listed for this step.
9. Lauroyl-CoA <=> 2-trans-Dodecenoyl-CoA. Lauroyl-CoA + FAD <=> 2-trans-Dodecenoyl-CoA + FADH2 (R03857, EC 1.3.8.7). Catalysed by acyl-CoA dehydrogenase: DR92_1043, DR92_4238.
10. 2-trans-Dodecenoyl-CoA <=> (S)-3-Hydroxydodecanoyl-CoA. (S)-3-Hydroxydodecanoyl-CoA <=> 2-trans-Dodecenoyl-CoA + H2O (R04170, EC 4.2.1.17). Catalysed by enoyl-CoA hydratase: DR92_250; 3-hydroxyacyl-CoA dehydrogenase / enoyl-CoA hydratase / 3-hydroxybutyryl-CoA epimerase: DR92_4224.
11. (S)-3-Hydroxydodecanoyl-CoA <=> 3-Oxododecanoyl-CoA. (S)-3-Hydroxydodecanoyl-CoA + NAD+ <=> 3-Oxododecanoyl-CoA + NADH + H+ (R04741, EC 1.1.1.35). Catalysed by 3-hydroxyacyl-CoA dehydrogenase / enoyl-CoA hydratase / 3-hydroxybutyryl-CoA epimerase: DR92_4224; 3-hydroxyacyl-CoA dehydrogenase: DR92_4236.
12. 3-Oxododecanoyl-CoA <=> Decanoyl-CoA + Acetyl-CoA. Reaction R04742. No gene is listed for this step.
13. Decanoyl-CoA <=> trans-Dec-2-enoyl-CoA. Decanoyl-CoA + FAD <=> trans-Dec-2-enoyl-CoA + FADH2 (R04754, EC 1.3.8.7). Catalysed by acyl-CoA dehydrogenase: DR92_1043, DR92_4238.
14. trans-Dec-2-enoyl-CoA <=> (S)-Hydroxydecanoyl-CoA. (S)-Hydroxydecanoyl-CoA <=> trans-Dec-2-enoyl-CoA + H2O (R04744, EC 4.2.1.17). Catalysed by enoyl-CoA hydratase: DR92_250; 3-hydroxyacyl-CoA dehydrogenase / enoyl-CoA hydratase / 3-hydroxybutyryl-CoA epimerase: DR92_4224.
15. (S)-Hydroxydecanoyl-CoA <=> 3-Oxodecanoyl-CoA. (S)-Hydroxydecanoyl-CoA + NAD+ <=> 3-Oxodecanoyl-CoA + NADH + H+ (R04743, EC 1.1.1.35). Catalysed by 3-hydroxyacyl-CoA dehydrogenase: DR92_4236.
16. 3-Oxodecanoyl-CoA <=> Octanoyl-CoA + Acetyl-CoA. Reaction R03778. No gene is listed for this step.
17. Octanoyl-CoA <=> trans-Oct-2-enoyl-CoA. Octanoyl-CoA + FAD <=> trans-Oct-2-enoyl-CoA + FADH2 (R03777, EC 1.3.8.7). Catalysed by acyl-CoA dehydrogenase: DR92_1043, DR92_4238.
18. trans-Oct-2-enoyl-CoA <=> (S)-3-Hydroxyoctanoyl-CoA. (S)-3-Hydroxyoctanoyl-CoA <=> trans-Oct-2-enoyl-CoA + H2O (R04746, EC 4.2.1.17). Catalysed by enoyl-CoA hydratase: DR92_250; 3-hydroxyacyl-CoA dehydrogenase / enoyl-CoA hydratase / 3-hydroxybutyryl-CoA epimerase: DR92_4224.
19. (S)-3-Hydroxyoctanoyl-CoA <=> 3-Oxooctanoyl-CoA. (S)-3-Hydroxyoctanoyl-CoA + NAD+ <=> 3-Oxooctanoyl-CoA + NADH + H+ (R04745, EC 1.1.1.35). Catalysed by 3-hydroxyacyl-CoA dehydrogenase / enoyl-CoA hydratase / 3-hydroxybutyryl-CoA epimerase: DR92_4224; 3-hydroxyacyl-CoA dehydrogenase: DR92_4236.
20. 3-Oxooctanoyl-CoA <=> Hexanoyl-CoA + Acetyl-CoA. Reaction R04747. No gene is listed for this step.
21. Hexanoyl-CoA <=> trans-Hex-2-enoyl-CoA. Hexanoyl-CoA + FAD <=> trans-Hex-2-enoyl-CoA + FADH2 (R04751, EC 1.3.8.1, 1.3.8.7). Catalysed by butyryl-CoA dehydrogenase: DR92_3397; acyl-CoA dehydrogenase: DR92_1043, DR92_4238.
22. trans-Hex-2-enoyl-CoA <=> (S)-Hydroxyhexanoyl-CoA. (S)-Hydroxyhexanoyl-CoA <=> trans-Hex-2-enoyl-CoA + H2O (R04749, EC 4.2.1.17). Catalysed by enoyl-CoA hydratase: DR92_250; 3-hydroxyacyl-CoA dehydrogenase / enoyl-CoA hydratase / 3-hydroxybutyryl-CoA epimerase: DR92_4224.
23. (S)-Hydroxyhexanoyl-CoA <=> 3-Oxohexanoyl-CoA. (S)-Hydroxyhexanoyl-CoA + NAD+ <=> 3-Oxohexanoyl-CoA + NADH + H+ (R04748, EC 1.1.1.35). Catalysed by 3-hydroxyacyl-CoA dehydrogenase / enoyl-CoA hydratase / 3-hydroxybutyryl-CoA epimerase: DR92_4224; 3-hydroxyacyl-CoA dehydrogenase: DR92_4236.
24. 3-Oxohexanoyl-CoA <=> Butanoyl-CoA + Acetyl-CoA. Acetyl-CoA + Butanoyl-CoA <=> CoA + 3-Oxohexanoyl-CoA (R01177, EC 2.3.1.9). Catalysed by acetyl-CoA C-acetyltransferase: DR92_3396, DR92_4223, phbA (DR92_681).
25. Butanoyl-CoA <=> Crotonoyl-CoA. Butanoyl-CoA + FAD <=> FADH2 + Crotonoyl-CoA (R01175, EC 1.3.8.1, 1.3.8.7). Catalysed by butyryl-CoA dehydrogenase: DR92_3397; acyl-CoA dehydrogenase: DR92_1043, DR92_4238.
26. Crotonoyl-CoA <=> (S)-3-Hydroxybutanoyl-CoA. (S)-3-Hydroxybutanoyl-CoA <=> Crotonoyl-CoA + H2O (R03026, EC 4.2.1.150, 4.2.1.17). Catalysed by enoyl-CoA hydratase: DR92_250; short-chain-enoyl-CoA hydratase: DR92_411; 3-hydroxyacyl-CoA dehydrogenase / enoyl-CoA hydratase / 3-hydroxybutyryl-CoA epimerase: DR92_4224.
27. (S)-3-Hydroxybutanoyl-CoA <=> Acetoacetyl-CoA. (S)-3-Hydroxybutanoyl-CoA + NAD+ <=> Acetoacetyl-CoA + NADH + H+ (R01975, EC 1.1.1.35). Catalysed by 3-hydroxyacyl-CoA dehydrogenase / enoyl-CoA hydratase / 3-hydroxybutyryl-CoA epimerase: DR92_4224; 3-hydroxyacyl-CoA dehydrogenase: DR92_4236.
28. Acetoacetyl-CoA <=> Acetyl-CoA. 2 Acetyl-CoA <=> CoA + Acetoacetyl-CoA (R00238, EC 2.3.1.9). Catalysed by acetyl-CoA C-acetyltransferase: DR92_3396, DR92_4223, phbA.

Reductive pentose phosphate cycle (Calvin cycle) (module M00165, partly present)
1. CO2 + D-Ribulose 1,5-bisphosphate <=> 3-Phospho-D-glycerate. Reaction R00024. No gene is listed for this step.
2. 3-Phospho-D-glycerate <=> 3-Phospho-D-glyceroyl phosphate. Reaction R01512 (DR92_740), as in step 4 of module M00003.
3. 3-Phospho-D-glyceroyl phosphate <=> D-Glyceraldehyde 3-phosphate. Reaction R01061 (gap), as in step 5 of module M00003.
4. D-Glyceraldehyde 3-phosphate <=> Glycerone phosphate. Reaction R01015 (tpiA), as in step 6 of module M00003.
5. D-Glyceraldehyde 3-phosphate + Glycerone phosphate <=> D-Fructose 1,6-bisphosphate. Reaction R01068 (fbab, fba), as in step 7 of module M00003.
6. D-Fructose 1,6-bisphosphate <=> D-Fructose 6-phosphate. Reaction R00762 (DR92_3602, glpX), as in step 8 of module M00003.
7. D-Fructose 6-phosphate + D-Glyceraldehyde 3-phosphate <=> D-Erythrose 4-phosphate + D-Xylulose 5-phosphate. Reaction R01067 (tkt, DR92_3714, DR92_3715), as in step 8 of module M00004.
8. D-Erythrose 4-phosphate + Glycerone phosphate <=> Sedoheptulose 1,7-bisphosphate. Sedoheptulose 1,7-bisphosphate <=> Glycerone phosphate + D-Erythrose 4-phosphate (R01829, EC 4.1.2.13). Catalysed by fructose-bisphosphate aldolase, class I: fbab; fructose-bisphosphate aldolase, class II: fba.
9. From the product of step 7: D-Erythrose 4-phosphate + D-Fructose 6-phosphate <=> Sedoheptulose 7-phosphate + D-Glyceraldehyde 3-phosphate. Reaction R08575 (fsa), as in step 7 of module M00004.
10. From the product of step 8: Sedoheptulose 1,7-bisphosphate <=> Sedoheptulose 7-phosphate. Sedoheptulose 1,7-bisphosphate + H2O <=> Sedoheptulose 7-phosphate + Orthophosphate (R01845, EC 3.1.3.11, 3.1.3.37). Catalysed by fructose-1,6-bisphosphatase II / sedoheptulose-1,7-bisphosphatase: glpX.
11. Sedoheptulose 7-phosphate + D-Glyceraldehyde 3-phosphate <=> D-Ribose 5-phosphate + D-Xylulose 5-phosphate. Reaction R01641 (tkt, DR92_3714, DR92_3715), as in step 6 of module M00004.
12. D-Ribose 5-phosphate <=> D-Ribulose 5-phosphate. Reaction R01056 (rpiA), as in step 5 of module M00004.
13. From the product of step 11: D-Xylulose 5-phosphate <=> D-Ribulose 5-phosphate. Reaction R01529 (rpe), as in step 4 of module M00004.
14. D-Ribulose 5-phosphate <=> D-Ribulose 1,5-bisphosphate. Reaction R01523. No gene is listed for this step.

Cobalamin biosynthesis, anaerobic, uroporphyrinogen III => sirohydrochlorin => cobyrinate a,c-diamide (module M00924, partly present)
1. Uroporphyrinogen III <=> Precorrin 2. 2 S-Adenosyl-L-methionine + Uroporphyrinogen III <=> 2 S-Adenosyl-L-homocysteine + Precorrin 2 (R03194, EC 2.1.1.107). Catalysed by uroporphyrin-III C-methyltransferase / precorrin-2 dehydrogenase / sirohydrochlorin ferrochelatase: cobA (DR92_59); uroporphyrin-III C-methyltransferase: cobA (DR92_1376).
2. Precorrin 2 <=> Sirohydrochlorin. Precorrin 2 + NAD+ <=> Sirohydrochlorin + NADH + H+ (R03947, EC 1.3.1.76). Catalysed by uroporphyrin-III C-methyltransferase / precorrin-2 dehydrogenase / sirohydrochlorin ferrochelatase: cobA.
3. Sirohydrochlorin <=> Cobalt-sirohydrochlorin. Reaction R05807. No gene is listed for this step.
4. Cobalt-sirohydrochlorin <=> Cobalt-factor III. Cobalt-sirohydrochlorin + S-Adenosyl-L-methionine <=> Cobalt-factor III + S-Adenosyl-L-homocysteine (R05808, EC 2.1.1.151). Catalysed by precorrin-2/cobalt-factor-2 C20-methyltransferase: cobI (DR92_1385).
5. Cobalt-factor III <=> Cobalt-precorrin 4. S-Adenosyl-L-methionine + Cobalt-factor III + Reduced acceptor <=> S-Adenosyl-L-homocysteine + Cobalt-precorrin 4 + Acceptor (R11580, EC 2.1.1.272). Catalysed by cobalt-precorrin 5A hydrolase / cobalt-factor III methyltransferase / precorrin-3B C17-methyltransferase: cobJ (DR92_1384).
6. Cobalt-precorrin 4 <=> Cobalt-precorrin 5A. Cobalt-precorrin 4 + S-Adenosyl-L-methionine <=> Cobalt-precorrin 5A + S-Adenosyl-L-homocysteine (R05810, EC 2.1.1.271). Catalysed by precorrin-4/cobalt-precorrin-4 C11-methyltransferase: cobM (DR92_1374).
7. Cobalt-precorrin 5A <=> Cobalt-precorrin 5B. Cobalt-precorrin 5A + H2O <=> Cobalt-precorrin 5B + Acetaldehyde (R07772, EC 3.7.1.12). Catalysed by cobalt-precorrin 5A hydrolase / cobalt-factor III methyltransferase / precorrin-3B C17-methyltransferase: cobJ.
8. Cobalt-precorrin 5B <=> Cobalt-precorrin 6. Cobalt-precorrin 5B + S-Adenosyl-L-methionine <=> Cobalt-precorrin 6 + S-Adenosyl-L-homocysteine (R07773, EC 2.1.1.195). Catalysed by cobalt-precorrin-5B (C1)-methyltransferase: cbiD (DR92_1375).
9. Cobalt-precorrin 6 <=> Cobalt-dihydro-precorrin 6. Cobalt-precorrin 6 + NADH + H+ <=> Cobalt-dihydro-precorrin 6 + NAD+ (R05812, EC 1.3.1.106). Catalysed by precorrin-6A/cobalt-precorrin-6A reductase: cobK (DR92_1373).
10. Cobalt-dihydro-precorrin 6 <=> Cobalt-precorrin 7. Cobalt-dihydro-precorrin 6 + S-Adenosyl-L-methionine <=> Cobalt-precorrin 7 + S-Adenosyl-L-homocysteine + CO2 (R07774, EC 2.1.1.196). Catalysed by precorrin-6B C5,15-methyltransferase / cobalt-precorrin-6B C5,C15-methyltransferase: cbiT (DR92_1388).
11. Cobalt-precorrin 7 <=> Cobalt-precorrin 8. Cobalt-precorrin 7 + S-Adenosyl-L-methionine <=> Cobalt-precorrin 8 + S-Adenosyl-L-homocysteine (R07775, EC 2.1.1.289). Catalysed by precorrin-6B C5,15-methyltransferase / cobalt-precorrin-6B C5,C15-methyltransferase: cbiT.
12. Cobalt-precorrin 8 <=> Cobyrinate (R05814, EC 5.4.99.60). Catalysed by precorrin-8X/cobalt-precorrin-8 methylmutase: cobH (DR92_1386).
13. Cobyrinate <=> Cob(II)yrinate a,c diamide. Cobyrinate + 2 L-Glutamine + 2 ATP + 2 H2O <=> Cob(II)yrinate a,c diamide + 2 L-Glutamate + 2 ADP + 2 Orthophosphate (R05815, EC 6.3.5.11). Catalysed by cobyrinic acid a,c-diamide synthase: cobB (DR92_1377).

Heme biosynthesis, plants and bacteria, glutamate => heme (module M00121, partly present)
1. L-Glutamate <=> L-Glutamyl-tRNA(Glu). tRNA(Glu) + L-Glutamate + ATP <=> L-Glutamyl-tRNA(Glu) + Diphosphate + AMP (R05578, EC 6.1.1.17). Catalysed by glutamyl-tRNA synthetase: gltX (DR92_1535), gltX (DR92_1592).
2. L-Glutamyl-tRNA(Glu) <=> (S)-4-Amino-5-oxopentanoate. Reaction R04109. No gene is listed for this step.
3. (S)-4-Amino-5-oxopentanoate <=> 5-Aminolevulinate. 5-Aminolevulinate <=> (S)-4-Amino-5-oxopentanoate (R02272, EC 5.4.3.8). Catalysed by glutamate-1-semialdehyde 2,1-aminomutase: DR92_3102.
4. 5-Aminolevulinate <=> Porphobilinogen. 2 5-Aminolevulinate <=> Porphobilinogen + 2 H2O (R00036, EC 4.2.1.24). Catalysed by porphobilinogen synthase: hemB (DR92_1991).
5. Porphobilinogen <=> Hydroxymethylbilane. 4 Porphobilinogen + H2O <=> Hydroxymethylbilane + 4 Ammonia (R00084, EC 2.5.1.61). Catalysed by hydroxymethylbilane synthase: hemC (DR92_517).
6. Hydroxymethylbilane <=> Uroporphyrinogen III. Hydroxymethylbilane <=> Uroporphyrinogen III + H2O (R03165, EC 4.2.1.75). Catalysed by uroporphyrinogen-III synthase: DR92_518.
7. Uroporphyrinogen III <=> Coproporphyrinogen III. Uroporphyrinogen III <=> Coproporphyrinogen III + 4 CO2 (R03197, EC 4.1.1.37). Catalysed by uroporphyrinogen decarboxylase: hemE (DR92_391).
